One subsystem of Lactobacillus sp. WDC04 (Tjmoutinho/Lactobacillus), a genome-scale metabolic model of Paucilactobacillus wasatchensis: 10 reactions and 9 genes.
The model file names no subsystems; reactions are grouped by the subsystem or pathway that their identifiers have in BiGG, VMH, KEGG or MetaCyc, so a group may be only a fragment of its pathway.

1. 2-amino-4-hydroxy-6-(D-erythro-1,2,3-trihydroxypropyl)-7,8-dihydropteridine glycolaldehyde-lyase, EC 4.1.2.25
   Dihydroneopterin ⇌ Glycolaldehyde + 6-hydroxymethyl dihydropterin  (cytosol)
   Genes: 1335616_._4_._peg_._1719

2. ATP:2-amino-4-hydroxy-6-hydroxymethyl-7,8-dihydropteridine 6'-pyrophosphotransferase, EC 2.7.6.3
   ATP + 6-hydroxymethyl dihydropterin ⇌ AMP + H+ + 2-Amino-4-hydroxy-6-hydroxymethyl-7-8-dihydropteridinediphosphate  (cytosol)
   Genes: 1335616_._4_._peg_._1720

3. 2-amino-4-hydroxy-6-hydroxymethyl-7,8-dihydropteridine-diphosphate:4-aminobenzoate 2-amino-4-hydroxydihydropteridine-6-methenyltransferase, EC 2.5.1.15
   ABEE + 2-Amino-4-hydroxy-6-hydroxymethyl-7-8-dihydropteridinediphosphate → PPi + H+ + Dihydropteroate  (cytosol)
   Genes: 1335616_._4_._peg_._1724 or 1335616_._4_._peg_._747

4. 2-amino-4-hydroxy-6-hydroxymethyl-7,8-dihydropteridine:4-aminobenzoate 2-amino-4-hydroxydihydropteridine-6-methenyltransferase, EC 2.5.1.15
   ABEE + 6-hydroxymethyl dihydropterin ⇌ H2O + Dihydropteroate  (cytosol)
   Genes: 1335616_._4_._peg_._1724 or 1335616_._4_._peg_._747

5. 7,8-dihydropteroate:L-glutamate ligase (ADP-forming), EC 6.3.2.12, 6.3.2.17
   ATP + L-Glutamate + Dihydropteroate → ADP + Phosphate + H+ + Dihydrofolate  (cytosol)
   Genes: (1335616_._4_._peg_._140 or 1335616_._4_._peg_._1722) and (1335616_._4_._peg_._140 or 1335616_._4_._peg_._1722)

6. GTP 8,9-hydrolase, EC 3.5.4.16
   H2O + GTP → Formamidopyrimidine nucleoside triphosphate  (cytosol)
   Genes: 1335616_._4_._peg_._1721 or (1335616_._4_._peg_._94 or 1335616_._4_._peg_._95)

7. formamidopyrimidine nucleoside triphosphate amidohydrolase, EC 3.5.4.16
   H2O + Formamidopyrimidine nucleoside triphosphate ⇌ Formate + H+ + 2,5-Diaminopyrimidine nucleoside triphosphate  (cytosol)
   Genes: 1335616_._4_._peg_._1721 or (1335616_._4_._peg_._94 or 1335616_._4_._peg_._95)

8. 2,5-Diaminopyrimidine nucleoside triphosphate mutase, EC 3.5.4.16
   2,5-Diaminopyrimidine nucleoside triphosphate ⇌ 2,5-Diamino-6-(5'-triphosphoryl-3',4'-trihydroxy-2'-oxopentyl)- amino-4-oxopyrimidine  (cytosol)
   Genes: 1335616_._4_._peg_._1721 or (1335616_._4_._peg_._94 or 1335616_._4_._peg_._95)

9. 2-Amino-4-hydroxy-6-(erythro-1,2,3-trihydroxypropyl) dihydropteridine triphosphate hydrolase, EC 3.5.4.16
   2,5-Diamino-6-(5'-triphosphoryl-3',4'-trihydroxy-2'-oxopentyl)- amino-4-oxopyrimidine → H2O + 7,8-Dihydroneopterin 3'-triphosphate  (cytosol)
   Genes: 1335616_._4_._peg_._1721 or (1335616_._4_._peg_._94 or 1335616_._4_._peg_._95)

10. Tetrahydrofolate:L-glutamate gamma-ligase (ADP-forming), EC 6.3.2.17
   ATP + L-Glutamate + Tetrahydrofolate → ADP + Phosphate + H+ + THF-L-glutamate  (cytosol)
   Genes: (1335616_._4_._peg_._140 or 1335616_._4_._peg_._1722) and (1335616_._4_._peg_._140 or 1335616_._4_._peg_._1722)

Subsystem: Folate biosynthesis